Photorhabdus luminescens subsp. laumondii TTO1 (ModelSEED/ProjectNotebooks): Amino sugar and nucleotide sugar metabolism
Organism: Photorhabdus laumondii subsp. laumondii TTO1
11 reactions and 10 genes.
The model file names no subsystems; reactions are grouped by the subsystem or pathway that their identifiers have in BiGG, VMH, KEGG or MetaCyc, so a group may be only a fragment of its pathway.

1. N-Acetyl-D-glucosamine-6-phosphate amidohydrolase (rxn01484), EC 3.5.1.25
   H2O + N-Acetyl-D-glucosamine 6-phosphate ⇌ D-Glucosamine phosphate + Acetate  (cytosol)
   Genes: peg_1250

2. D-Glucosamine-6-phosphate ketol-isomerase(deaminating) (rxn00552), EC 3.5.99.6
   D-Glucosamine phosphate + H2O → D-fructose-6-phosphate + NH3  (cytosol)
   Genes: peg_1251

3. D-Glucosamine 1-phosphate 1,6-phosphomutase (rxn01485), EC 5.4.2.10
   D-Glucosamine1-phosphate ⇌ D-Glucosamine phosphate  (cytosol)
   Genes: peg_4320

4. Acetyl-CoA:D-glucosamine-1-phosphate N-acetyltransferase (rxn03638), EC 2.3.1.157
   D-Glucosamine1-phosphate + Acetyl-CoA → H+ + CoA + N-Acetyl-D-glucosamine1-phosphate  (cytosol)
   Genes: peg_38

5. UTP:N-acetyl-alpha-D-glucosamine-1-phosphate uridylyltransferase (rxn00293), EC 2.7.7.23
   UTP + N-Acetyl-D-glucosamine1-phosphate ⇌ UDP-N-acetylglucosamine + PPi  (cytosol)
   Genes: peg_38

6. UDP-N-acetyl-D-glucosamine 2-epimerase (rxn00292), EC 3.2.1.183, 5.1.3.14
   UDP-N-acetylglucosamine + H2O ⇌ N-Acetyl-D-mannosamine + UDP  (cytosol)
   Genes: peg_4445 or peg_4585

7. UDP-N-acetyl-D-glucosamine 4-epimerase (rxn00295), EC 5.1.3.2, 5.1.3.7
   UDP-N-acetylglucosamine ⇌ UDP-N-acetyl-D-galactosamine  (cytosol)
   Genes: peg_4608

8. UDP-N-acetyl-D-glucosamine 2-epimerase (rxn00297), EC 5.1.3.14
   UDP-N-acetylglucosamine ⇌ UDP-N-acetyl-D-mannosamine  (cytosol)
   Genes: peg_4445 or peg_4585

9. Phosphoenolpyruvate:UDP-N-acetyl-D-glucosamine (rxn00461), EC 2.5.1.7
   Phosphoenolpyruvate + UDP-N-acetylglucosamine ⇌ H+ + UDP-N-acetylglucosamine enolpyruvate + Phosphate  (cytosol)
   Genes: peg_3848

10. UDP-N-acetylmuramate:NADP+ oxidoreductase (rxn02285), EC 1.1.1.158, 1.3.1.98
   H+ + UDP-N-acetylglucosamine enolpyruvate + NADPH → UDP-MurNAc + NADP  (cytosol)
   Genes: peg_4518

11. Hexosaminidase (rxn00016), EC 3.2.1.52
   H2O + Chitobiose ⇌ 2 N-Acetyl-D-glucosamine  (cytosol)
   Genes: peg_1258